One subsystem of Diaphorobacter-nitroreducens (paromita98/RECONSTRUCTION-OF-GENOME-SCALE-METABOLIC-MODEL), a genome-scale metabolic model of Diaphorobacter nitroreducens: 3 reactions and 1 gene.

reaction | equation | compartment | EC | gene rule | PMID
rxn04674 | S-Adenosyl-L-methionine + Demethylphylloquinone → H+ + S-Adenosyl-homocysteine + Vitamin K1 | cytosol | 2.1.1.163 | NZ_CP016278_1_2344291_2343566 | -
S-adenosylmethione:2-demthylmenaquinole methyltransferase (menaquinone 8) | S-Adenosyl-L-methionine + 2-Demethylmenaquinol 8 → H+ + S-Adenosyl-homocysteine + Menaquinol 8 | cytosol | 2.1.1.163 | NZ_CP016278_1_2344291_2343566 | -
RXN-9220 | S-Adenosyl-L-methionine + 2-[(2E,6E,10E,14E,18E)-3,7,11,15,19,23-hexamethyltetracosa-2,6,10,14,18,22-hexaen-1-yl]naphthalene-1,4-diol → H+ + S-Adenosyl-homocysteine + Menaquinol6 | cytosol | 2.1.1.163 | NZ_CP016278_1_2344291_2343566 | -

Subsystem: menaquinol-11 biosynthesis